blankName (saracardoso/Metabolic_Models): Beta oxidation of even-chain fatty acids (mitochondrial)
Organism: Homo sapiens
59 reactions and 13 genes.

1. MAR03107, EC 1.3.8.7, 1.3.8.8, 1.3.8.9, 1.3.99.-
   docosanoyl-CoA + FAD → (2E)-docosenoyl-CoA + FADH2  (mitochondria)
   Genes: ACADVL or ACADL or ACADM or ACAD9

2. MAR03108, EC 4.2.1.17
   (2E)-docosenoyl-CoA + H2O → 3-hydroxydocosanoyl-CoA  (mitochondria)
   Genes: HADHA and EHHADH and ECHS1

3. MAR03109, EC 1.1.1.35, 1.1.1.211
   3-hydroxydocosanoyl-CoA + NAD+ → 3-oxodocosanoyl-CoA + H+ + NADH  (mitochondria)
   Genes: HSD17B10 and HADHA and HADH

4. MAR03110, EC 2.3.1.16, 1.1.1.211
   3-oxodocosanoyl-CoA + CoA → acetyl-CoA + eicosanoyl-CoA  (mitochondria)
   Genes: HADHA and HADHB and ACAA2

5. MAR03111, EC 1.3.8.7, 1.3.8.8, 1.3.8.9, 1.3.99.-
   eicosanoyl-CoA + FAD → (2E)-eicosenoyl-CoA + FADH2  (mitochondria)
   Genes: ACADVL or ACADL or ACADM or ACAD9

6. MAR03112, EC 4.2.1.17
   (2E)-eicosenoyl-CoA + H2O → 3-hydroxyeicosanoyl-CoA  (mitochondria)
   Genes: HADHA and EHHADH and ECHS1

7. MAR03113, EC 1.1.1.35, 1.1.1.211
   3-hydroxyeicosanoyl-CoA + NAD+ → 3-oxoeicosanoyl-CoA + H+ + NADH  (mitochondria)
   Genes: HSD17B10 and HADHA and HADH

8. MAR03114, EC 2.3.1.16, 1.1.1.211
   3-oxoeicosanoyl-CoA + CoA → acetyl-CoA + stearoyl-CoA  (mitochondria)
   Genes: HADHA and HADHB and ACAA2

9. MAR03115, EC 1.3.8.7, 1.3.8.8, 1.3.8.9, 1.3.99.-
   FAD + stearoyl-CoA → (2E)-octadecenoyl-CoA + FADH2  (mitochondria)
   Genes: ACADVL or ACADL or ACADM or ACAD9

10. MAR03116, EC 4.2.1.17
   (2E)-octadecenoyl-CoA + H2O → 3-hydroxyoctadecanoyl-CoA  (mitochondria)
   Genes: HADHA and EHHADH and ECHS1

11. MAR03117, EC 1.1.1.35, 1.1.1.211
   3-hydroxyoctadecanoyl-CoA + NAD+ → 3-oxooctadecanoyl-CoA + H+ + NADH  (mitochondria)
   Genes: HSD17B10 and HADHA and HADH

12. MAR03118, EC 2.3.1.16, 1.1.1.211
   3-oxooctadecanoyl-CoA + CoA → acetyl-CoA + palmitoyl-CoA  (mitochondria)
   Genes: HADHA and HADHB and ACAA2

13. MAR03121, EC 1.3.8.7, 1.3.8.8, 1.3.8.9, 1.3.99.-
   FAD + palmitoyl-CoA → (2E)-hexadecenoyl-CoA + FADH2  (mitochondria)
   Genes: ACADVL or ACADL or ACADM or ACAD9
   Evidence: PMID 13295225, 1540149

14. MAR03122, EC 4.2.1.17
   (2E)-hexadecenoyl-CoA + H2O → (S)-3-hydroxyhexadecanoyl-CoA  (mitochondria)
   Genes: HADHA and EHHADH and ECHS1
   Evidence: PMID 8012501, 8188243, 1550553

15. MAR03123, EC 1.1.1.35, 1.1.1.211
   (S)-3-hydroxyhexadecanoyl-CoA + NAD+ → 3-oxopalmitoyl-CoA + H+ + NADH  (mitochondria)
   Genes: HSD17B10 and HADHA and HADH
   Evidence: PMID 10231530, 10329704, 1550553, 1651711, 7150615, 8188243, 8687463, 9553139

16. MAR03125, EC 2.3.1.16, 1.1.1.211
   3-oxopalmitoyl-CoA + CoA → acetyl-CoA + myristoyl-CoA  (mitochondria)
   Genes: HADHA and HADHB and ACAA2
   Evidence: PMID 10706581, 1121274, 1679347, 3194209, 6378901, 8241273

17. MAR03128, EC 1.3.8.7, 1.3.8.8, 1.3.8.9, 1.3.99.-
   FAD + myristoyl-CoA → (2E)-tetradecenoyl-CoA + FADH2  (mitochondria)
   Genes: ACADVL or ACADL or ACADM or ACAD9
   Evidence: PMID 13295225, 1540149

18. MAR03129, EC 4.2.1.17
   (2E)-tetradecenoyl-CoA + H2O → (S)-3-hydroxytetradecanoyl-CoA  (mitochondria)
   Genes: HADHA and EHHADH and ECHS1
   Evidence: PMID 8012501, 8188243, 1550553

19. MAR03130, EC 1.1.1.35, 1.1.1.211
   (S)-3-hydroxytetradecanoyl-CoA + NAD+ → 3-oxotetradecanoyl-CoA + H+ + NADH  (mitochondria)
   Genes: HSD17B10 and HADHA and HADH
   Evidence: PMID 10231530, 10329704, 1550553, 1651711, 7150615, 8188243, 8687463, 9553139, 1550553

20. MAR03132, EC 2.3.1.16, 1.1.1.211
   3-oxotetradecanoyl-CoA + CoA → acetyl-CoA + lauroyl-CoA  (mitochondria)
   Genes: HADHA and HADHB and ACAA2
   Evidence: PMID 1121274, 1679347, 3194209, 6378901, 8241273, 1550553

21. MAR03135, EC 1.3.8.7, 1.3.8.8, 1.3.8.9, 1.3.99.-
   FAD + lauroyl-CoA → (2E)-dodecenoyl-CoA + FADH2  (mitochondria)
   Genes: ACADVL or ACADL or ACADM or ACAD9
   Evidence: PMID 13295225, 1540149

22. MAR03136, EC 4.2.1.17
   (2E)-dodecenoyl-CoA + H2O → (S)-3-hydroxydodecanoyl-CoA  (mitochondria)
   Genes: HADHA and EHHADH and ECHS1
   Evidence: PMID 8012501, 8188243, 13295248

23. MAR03137, EC 1.1.1.35, 1.1.1.211
   (S)-3-hydroxydodecanoyl-CoA + NAD+ → 3-oxododecanoyl-CoA + H+ + NADH  (mitochondria)
   Genes: HSD17B10 and HADHA and HADH
   Evidence: PMID 10231530, 10329704, 1550553, 1651711, 7150615, 8188243, 8687463, 9553139, 8687463

24. MAR03139, EC 2.3.1.16, 1.1.1.211
   3-oxododecanoyl-CoA + CoA → acetyl-CoA + decanoyl-CoA  (mitochondria)
   Genes: HADHA and HADHB and ACAA2
   Evidence: PMID 1121274, 1679347, 3194209, 6378901, 8241273, 1550553

25. MAR03142, EC 1.3.8.7, 1.3.99.-
   decanoyl-CoA + FAD → (2E)-decenoyl-CoA + FADH2  (mitochondria)
   Genes: ACADM or ACAD9
   Evidence: PMID 13295225, 3597357

26. MAR03143, EC 4.2.1.17
   (2E)-decenoyl-CoA + H2O → (S)-hydroxydecanoyl-CoA  (mitochondria)
   Genes: HADHA and EHHADH and ECHS1
   Evidence: PMID 8012501, 8188243, 13295248

27. MAR03144, EC 1.1.1.35, 1.1.1.211
   (S)-hydroxydecanoyl-CoA + NAD+ → 3-oxodecanoyl-CoA + H+ + NADH  (mitochondria)
   Genes: HSD17B10 and HADHA and HADH
   Evidence: PMID 10231530, 10329704, 1550553, 1651711, 7150615, 8188243, 8687463, 9553139, 8687463

28. MAR03146, EC 2.3.1.16, 1.1.1.211
   3-oxodecanoyl-CoA + CoA → acetyl-CoA + octanoyl-CoA  (mitochondria)
   Genes: HADHA and HADHB and ACAA2
   Evidence: PMID 1121274, 1679347, 3194209, 6378901, 8241273, 1550553

29. MAR03149, EC 1.3.8.7, 1.3.99.-
   FAD + octanoyl-CoA → (2E)-octenoyl-CoA + FADH2  (mitochondria)
   Genes: ACADM or ACAD9
   Evidence: PMID 13295225, 3597357

30. MAR03150, EC 4.2.1.17
   (2E)-octenoyl-CoA + H2O → (S)-hydroxyoctanoyl-CoA  (mitochondria)
   Genes: HADHA and EHHADH and ECHS1
   Evidence: PMID 8012501, 8188243, 13295248

31. MAR03151, EC 1.1.1.35, 1.1.1.211
   (S)-hydroxyoctanoyl-CoA + NAD+ → 3-oxooctanoyl-CoA + H+ + NADH  (mitochondria)
   Genes: HSD17B10 and HADHA and HADH
   Evidence: PMID 10231530, 10329704, 1550553, 1651711, 7150615, 8188243, 8687463, 9553139, 8687463

32. MAR03153, EC 2.3.1.16, 1.1.1.211
   3-oxooctanoyl-CoA + CoA → acetyl-CoA + hexanoyl-CoA  (mitochondria)
   Genes: HADHA and HADHB and ACAA2
   Evidence: PMID 1121274, 1679347, 3194209, 6378901, 8241273, 1550553

33. MAR03156, EC 1.3.8.5
   FAD + hexanoyl-CoA → (2E)-hexenoyl-CoA + FADH2  (mitochondria)
   Genes: ACADSB
   Evidence: PMID 13295225, 3597357

34. MAR03157, EC 4.2.1.17
   (2E)-hexenoyl-CoA + H2O → (S)-hydroxyhexanoyl-CoA  (mitochondria)
   Genes: HADHA and EHHADH and ECHS1
   Evidence: PMID 8012501, 8188243, 13295248

35. MAR03158, EC 1.1.1.35, 1.1.1.211
   (S)-hydroxyhexanoyl-CoA + NAD+ → 3-oxohexanoyl-CoA + H+ + NADH  (mitochondria)
   Genes: HSD17B10 and HADHA and HADH
   Evidence: PMID 10231530, 10329704, 1550553, 1651711, 7150615, 8188243, 8687463, 9553139, 8687463

36. MAR03160, EC 2.3.1.16, 1.1.1.211
   3-oxohexanoyl-CoA + CoA → acetyl-CoA + butyryl-CoA  (mitochondria)
   Genes: HADHA and HADHB and ACAA2
   Evidence: PMID 10806397, 1121274, 1679347, 1735445, 1979337, 2048733, 3194209, 6378901, 8241273, 1550553

37. MAR03398, EC 4.2.1.17, 1.1.1.35, 1.1.1.211, 1.3.8.7, 1.3.8.8, 1.3.8.9, 2.3.1.16
   (9E)-tetradecenoyl-CoA + 6 CoA + 5 FAD + 6 H2O + 6 NAD+ → 7 acetyl-CoA + 5 FADH2 + 6 H+ + 6 NADH  (mitochondria)
   Genes: ACAA1 or HSD17B10 or ACADVL or HADHA or ACADL or ACADM or ECHS1 or HADHB or HADH or ACAA2 or ACAD9

38. MAR03406, EC 4.2.1.17, 1.1.1.35, 1.1.1.211, 1.3.8.7, 1.3.8.8, 1.3.8.9, 2.3.1.16
   (13Z)-octadecenoyl-CoA + 8 CoA + 7 FAD + 8 H2O + 8 NAD+ → 9 acetyl-CoA + 7 FADH2 + 8 H+ + 8 NADH  (mitochondria)
   Genes: ACAA1 or HSD17B10 or ACADVL or HADHA or ACADL or ACADM or ECHS1 or HADHB or HADH or ACAA2 or ACAD9

39. MAR03407, EC 4.2.1.17, 1.1.1.35, 1.1.1.211, 1.3.8.7, 1.3.8.8, 1.3.8.9, 2.3.1.16
   (9E)-octadecenoyl-CoA + 8 CoA + 7 FAD + 8 H2O + 8 NAD+ → 9 acetyl-CoA + 7 FADH2 + 8 H+ + 8 NADH  (mitochondria)
   Genes: ACAA1 or HSD17B10 or ACADVL or HADHA or ACADL or ACADM or ECHS1 or HADHB or HADH or ACAA2 or ACAD9

40. MAR03408, EC 4.2.1.17, 1.1.1.35, 1.1.1.211, 1.3.8.7, 1.3.8.8, 1.3.8.9, 2.3.1.16
   (7Z)-octadecenoyl-CoA + 8 CoA + 7 FAD + 8 H2O + 8 NAD+ → 9 acetyl-CoA + 7 FADH2 + 8 H+ + 8 NADH  (mitochondria)
   Genes: ACAA1 or HSD17B10 or ACADVL or HADHA or ACADL or ACADM or ECHS1 or HADHB or HADH or ACAA2 or ACAD9

41. MAR03409, EC 4.2.1.17, 1.1.1.35, 1.1.1.211, 1.3.8.7, 1.3.8.8, 1.3.8.9, 2.3.1.16
   (6Z,9Z)-octadecadienoyl-CoA + 8 CoA + 6 FAD + 8 H2O + 8 NAD+ → 9 acetyl-CoA + 6 FADH2 + 8 H+ + 8 NADH  (mitochondria)
   Genes: ACAA1 or HSD17B10 or ACADVL or HADHA or ACADL or ACADM or ECHS1 or HADHB or HADH or ACAA2 or ACAD9

42. MAR03411, EC 4.2.1.17, 1.1.1.35, 1.1.1.211, 1.3.8.7, 1.3.8.8, 1.3.8.9, 2.3.1.16
   9-eicosenoyl-CoA + 9 CoA + 8 FAD + 9 H2O + 9 NAD+ → 10 acetyl-CoA + 8 FADH2 + 9 H+ + 9 NADH  (mitochondria)
   Genes: ACAA1 or HSD17B10 or ACADVL or HADHA or ACADL or ACADM or ECHS1 or HADHB or HADH or ACAA2 or ACAD9

43. MAR03413, EC 4.2.1.17, 1.1.1.35, 1.1.1.211, 1.3.8.7, 1.3.8.8, 1.3.8.9, 2.3.1.16
   (8Z,11Z)-eicosadienoyl-CoA + 9 CoA + 7 FAD + 9 H2O + 9 NAD+ → 10 acetyl-CoA + 7 FADH2 + 9 H+ + 9 NADH  (mitochondria)
   Genes: ACAA1 or HSD17B10 or ACADVL or HADHA or ACADL or ACADM or ECHS1 or HADHB or HADH or ACAA2 or ACAD9

44. MAR03414, EC 4.2.1.17, 1.1.1.35, 1.1.1.211, 1.3.8.7, 1.3.8.8, 1.3.8.9, 2.3.1.16
   (5Z,8Z,11Z)-eicosatrienoyl-CoA + 9 CoA + 6 FAD + 9 H2O + 9 NAD+ → 10 acetyl-CoA + 6 FADH2 + 9 H+ + 9 NADH  (mitochondria)
   Genes: ACAA1 or HSD17B10 or ACADVL or HADHA or ACADL or ACADM or ECHS1 or HADHB or HADH or ACAA2 or ACAD9

45. MAR03416, EC 4.2.1.17, 1.1.1.35, 1.1.1.211, 1.3.8.7, 1.3.8.8, 1.3.8.9, 2.3.1.16
   (11Z)-docosenoyl-CoA + 10 CoA + 9 FAD + 10 H2O + 10 NAD+ → 11 acetyl-CoA + 9 FADH2 + 10 H+ + 10 NADH  (mitochondria)
   Genes: ACAA1 or HSD17B10 or ACADVL or HADHA or ACADL or ACADM or ECHS1 or HADHB or HADH or ACAA2 or ACAD9

46. MAR03421, EC 4.2.1.17, 1.1.1.35, 1.1.1.211, 1.3.8.7, 1.3.8.8, 1.3.8.9, 2.3.1.16
   (7Z,10Z,13Z,16Z)-docosatetraenoyl-CoA + 10 CoA + 6 FAD + 10 H2O + 10 NAD+ → 11 acetyl-CoA + 6 FADH2 + 10 H+ + 10 NADH  (mitochondria)
   Genes: ACAA1 or HSD17B10 or ACADVL or HADHA or ACADL or ACADM or ECHS1 or HADHB or HADH or ACAA2 or ACAD9

47. MAR03422, EC 4.2.1.17, 1.1.1.35, 1.1.1.211, 1.3.8.7, 1.3.8.8, 1.3.8.9, 2.3.1.16
   (4Z,7Z,10Z,13Z,16Z)-docosapentaenoyl-CoA + 10 CoA + 5 FAD + 10 H2O + 10 NAD+ → 11 acetyl-CoA + 5 FADH2 + 10 H+ + 10 NADH  (mitochondria)
   Genes: ACAA1 or HSD17B10 or ACADVL or HADHA or ACADL or ACADM or ECHS1 or HADHB or HADH or ACAA2 or ACAD9

48. MAR03423, EC 4.2.1.17, 1.1.1.35, 1.1.1.211, 1.3.8.7, 1.3.8.8, 1.3.8.9, 2.3.1.16
   (11Z,14Z)-eicosadienoyl-CoA + 9 CoA + 7 FAD + 9 H2O + 9 NAD+ → 10 acetyl-CoA + 7 FADH2 + 9 H+ + 9 NADH  (mitochondria)
   Genes: ACAA1 or HSD17B10 or ACADVL or HADHA or ACADL or ACADM or ECHS1 or HADHB or HADH or ACAA2 or ACAD9

49. MAR03424, EC 4.2.1.17, 1.1.1.35, 1.1.1.211, 1.3.8.7, 1.3.8.8, 1.3.8.9, 2.3.1.16
   (13Z,16Z)-docosadienoyl-CoA + 10 CoA + 8 FAD + 10 H2O + 10 NAD+ → 11 acetyl-CoA + 8 FADH2 + 10 H+ + 10 NADH  (mitochondria)
   Genes: ACAA1 or HSD17B10 or ACADVL or HADHA or ACADL or ACADM or ECHS1 or HADHB or HADH or ACAA2 or ACAD9

50. MAR03425, EC 4.2.1.17, 1.1.1.35, 1.1.1.211, 1.3.8.7, 1.3.8.8, 1.3.8.9, 2.3.1.16
   10,13,16-docosatrienoyl-CoA + 10 CoA + 7 FAD + 10 H2O + 10 NAD+ → 11 acetyl-CoA + 7 FADH2 + 10 H+ + 10 NADH  (mitochondria)
   Genes: ACAA1 or HSD17B10 or ACADVL or HADHA or ACADL or ACADM or ECHS1 or HADHB or HADH or ACAA2 or ACAD9

51. MAR03426, EC 4.2.1.17, 1.1.1.35, 1.1.1.211, 1.3.8.7, 1.3.8.8, 1.3.8.9, 2.3.1.16
   8 CoA + 5 FAD + 8 H2O + linolenoyl-CoA + 8 NAD+ → 9 acetyl-CoA + 5 FADH2 + 8 H+ + 8 NADH  (mitochondria)
   Genes: ACAA1 or HSD17B10 or ACADVL or HADHA or ACADL or ACADM or ECHS1 or HADHB or HADH or ACAA2 or ACAD9

52. MAR09719, EC 4.2.1.17, 1.1.1.35, 1.1.1.211, 1.3.8.7, 1.3.8.8, 1.3.8.9, 2.3.1.16
   (6Z,9Z,12Z,15Z)-octadecatetraenoyl-CoA + 8 CoA + 4 FAD + 8 H2O + 8 NAD+ → 9 acetyl-CoA + 4 FADH2 + 8 H+ + 8 NADH  (mitochondria)
   Genes: ACAA1 or HSD17B10 or ACADVL or HADHA or ACADL or ACADM or ECHS1 or HADHB or HADH or ACAA2 or ACAD9

53. MAR03427, EC 4.2.1.17, 1.1.1.35, 1.1.1.211, 1.3.8.7, 1.3.8.8, 1.3.8.9, 2.3.1.16
   (8Z,11Z,14Z,17Z)-eicosatetraenoyl-CoA + 9 CoA + 5 FAD + 9 H2O + 9 NAD+ → 10 acetyl-CoA + 5 FADH2 + 9 H+ + 9 NADH  (mitochondria)
   Genes: ACAA1 or HSD17B10 or ACADVL or HADHA or ACADL or ACADM or ECHS1 or HADHB or HADH or ACAA2 or ACAD9

54. MAR03428, EC 4.2.1.17, 1.1.1.35, 1.1.1.211, 1.3.8.7, 1.3.8.8, 1.3.8.9, 2.3.1.16
   (5Z,8Z,11Z,14Z,17Z)-eicosapentaenoyl-CoA + 9 CoA + 4 FAD + 9 H2O + 9 NAD+ → 10 acetyl-CoA + 4 FADH2 + 9 H+ + 9 NADH  (mitochondria)
   Genes: ACAA1 or HSD17B10 or ACADVL or HADHA or ACADL or ACADM or ECHS1 or HADHB or HADH or ACAA2 or ACAD9

55. MAR03429, EC 4.2.1.17, 1.1.1.35, 1.1.1.211, 1.3.8.7, 1.3.8.8, 1.3.8.9, 2.3.1.16
   (7Z,10Z,13Z,16Z,19Z)-docosapentaenoyl-CoA + 10 CoA + 5 FAD + 10 H2O + 10 NAD+ → 11 acetyl-CoA + 5 FADH2 + 10 H+ + 10 NADH  (mitochondria)
   Genes: ACAA1 or HSD17B10 or ACADVL or HADHA or ACADL or ACADM or ECHS1 or HADHB or HADH or ACAA2 or ACAD9

56. MAR03430, EC 4.2.1.17, 1.1.1.35, 1.1.1.211, 1.3.8.7, 1.3.8.8, 1.3.8.9, 2.3.1.16
   (4Z,7Z,10Z,13Z,16Z,19Z)-docosahexaenoyl-CoA + 10 CoA + 4 FAD + 10 H2O + 10 NAD+ → 11 acetyl-CoA + 4 FADH2 + 10 H+ + 10 NADH  (mitochondria)
   Genes: ACAA1 or HSD17B10 or ACADVL or HADHA or ACADL or ACADM or ECHS1 or HADHB or HADH or ACAA2 or ACAD9

57. MAR03431, EC 4.2.1.17, 1.1.1.35, 1.1.1.211, 1.3.8.7, 1.3.8.8, 1.3.8.9, 2.3.1.16
   (11Z,14Z,17Z)-eicosatrienoyl-CoA + 9 CoA + 6 FAD + 9 H2O + 9 NAD+ → 10 acetyl-CoA + 6 FADH2 + 9 H+ + 9 NADH  (mitochondria)
   Genes: ACAA1 or HSD17B10 or ACADVL or HADHA or ACADL or ACADM or ECHS1 or HADHB or HADH or ACAA2 or ACAD9

58. MAR03432, EC 4.2.1.17, 1.1.1.35, 1.1.1.211, 1.3.8.7, 1.3.8.8, 1.3.8.9, 2.3.1.16
   13,16,19-docosatrienoyl-CoA + 10 CoA + 7 FAD + 10 H2O + 10 NAD+ → 11 acetyl-CoA + 7 FADH2 + 10 H+ + 10 NADH  (mitochondria)
   Genes: ACAA1 or HSD17B10 or ACADVL or HADHA or ACADL or ACADM or ECHS1 or HADHB or HADH or ACAA2 or ACAD9

59. MAR03433, EC 4.2.1.17, 1.1.1.35, 1.1.1.211, 1.3.8.7, 1.3.8.8, 1.3.8.9, 2.3.1.16
   10,13,16,19-docosatetraenoyl-CoA + 10 CoA + 6 FAD + 10 H2O + 10 NAD+ → 11 acetyl-CoA + 6 FADH2 + 10 H+ + 10 NADH  (mitochondria)
   Genes: ACAA1 or HSD17B10 or ACADVL or HADHA or ACADL or ACADM or ECHS1 or HADHB or HADH or ACAA2 or ACAD9

Genes: ACADVL, ACADL, ACADM, ACAD9, HADHA, EHHADH, ECHS1, HSD17B10, HADH, HADHB, ACAA2, ACADSB, ACAA1